Beta-alanine metabolism in Streptococcus mitis SK616
Subsystem of AGORA2 Streptococcus mitis SK616, a genome-scale metabolic model of Streptococcus mitis SK616, version 2.01. It holds 5 reactions and 9 genes.

- Alanopine + Water + Nicotinamide adenine dinucleotide <-> L-alanine + proton + Nicotinamide adenine dinucleotide - reduced + Pyruvate in the cytosol. 2,2-iminodipropanoate:NAD+ oxidoreductase (L-alanine-forming), encoded by WP_004244387.1.
- beta-Alanopine + Water + Nicotinamide adenine dinucleotide <-> beta-alanine + proton + Nicotinamide adenine dinucleotide - reduced + Pyruvate in the cytosol. N-(D-1-carboxyethyl)-beta-alanine:NAD+ oxidoreductase(beta-alanine-forming), encoded by HMPREF1045_RS10325 or WP_001035150.1 or HMPREF1045_RS11850.
- Anserine + Water <-> 3-Methylhistidine + beta-alanine in the cytosol. beta-Alanyl-N(pai)-methyl-L-histidine hydrolase, encoded by HMPREF1045_RS05075.
- Water + N-Acetyl-beta-alanine <-> Acetate + beta-alanine in the cytosol. N-Acetyl-beta-alanine amidohydrolase, encoded by WP_001134439.1 or HMPREF1045_RS08605.
- 4-Aminobutanal + Water + Nicotinamide adenine dinucleotide -> 4-Aminobutanoate + 2 proton + Nicotinamide adenine dinucleotide - reduced in the cytosol. Aminobutyraldehyde Dehydrogenase (EC 1.2.1.-, 1.2.1.19, 1.2.1.3), encoded by WP_000542498.1 or HMPREF1045_RS10535. Rhea 19108; KEGG R02549; MetaNetX MNXR95191.

Genes: WP_004244387.1, WP_000542498.1, HMPREF1045_RS10535, HMPREF1045_RS05075, HMPREF1045_RS10325, WP_001035150.1, HMPREF1045_RS11850, WP_001134439.1, HMPREF1045_RS08605